# Cardiolipin Biosynthesis CL(20:5(5Z,8Z,11Z,14Z,17Z)/20:2(11Z,14Z)/16:0/16:1(9Z)) (SMP0713343)

Organism: Rattus norvegicus
Category: Metabolite Pathway / Metabolic
Propagated by homology from SMP0247184

## Summary
Cardiolipin (CL) is an important component of the inner mitochondrial membrane where it constitutes about 20% of the total lipid composition. It is essential for the optimal function of numerous enzymes that are involved in mitochondrial energy metabolism (Wikipedia). Cardiolipin biosynthesis occurs mainly in the mitochondria, but there also exists an alternative synthesis route for CDP-diacylglycerol that takes place in the endoplasmic reticulum. This second route may supplement this pathway. All membrane-localized enzymes are coloured dark green in the image. First, dihydroxyacetone phosphate (or glycerone phosphate) from glycolysis is used by the cytosolic enzyme glycerol-3-phosphate dehydrogenase [NAD(+)] to synthesize sn-glycerol 3-phosphate. Second, the mitochondrial outer membrane enzyme glycerol-3-phosphate acyltransferase esterifies an acyl-group to the sn-1 position of sn-glycerol 3-phosphate to form 1-acyl-sn-glycerol 3-phosphate (lysophosphatidic acid or LPA). Third, the enzyme 1-acyl-sn-glycerol-3-phosphate acyltransferase converts LPA into phosphatidic acid (PA or 1,2-diacyl-sn-glycerol 3-phosphate) by esterifying an acyl-group to the sn-2 position of the glycerol backbone. PA is then transferred to the inner mitochondrial membrane to continue cardiolipin synthesis. Fourth, magnesium-dependent phosphatidate cytidylyltransferase catalyzes the conversion of PA into CDP-diacylglycerol. Fifth, CDP-diacylglycerol--glycerol-3-phosphate 3-phosphatidyltransferase synthesizes phosphatidylglycerophosphate (PGP). Sixth, phosphatidylglycerophosphatase and protein-tyrosine phosphatase dephosphorylates PGP to form phosphatidylglycerol (PG). Last, cardiolipin synthase catalyzes the synthesis of cardiolipin by transferring a phosphatidyl group from a second CDP-diacylglycerol to PG. It requires a divalent metal cation cofactor.

## References
PMID 15057822, PMID 22673903, PMID 15489334, PMID 15632090